One subsystem of 450.90 (emmamglass/PATHGENN), a genome-scale metabolic model of Legionella longbeachae: 3 reactions and 1 gene.
The model file names no subsystems; reactions are grouped by the subsystem or pathway that their identifiers have in BiGG, VMH, KEGG or MetaCyc, so a group may be only a fragment of its pathway.
Gene identifiers with a prefix, such as llo:LLO_2330, appear to be sequence matches in KEGG and can belong to other species.

1. rxn07689, EC 2.3.1.16
   (+)-7-Isojasmonic acid CoA + Acetyl-CoA <-> 3-Oxo-OPC4-CoA + CoA  (cytosol)
   Genes: llo:LLO_2330

2. rxn07681, EC 2.3.1.16
   OPC6-CoA + Acetyl-CoA <-> 3-Oxo-OPC8-CoA + CoA  (cytosol)
   Genes: llo:LLO_2330

3. rxn07685, EC 2.3.1.16
   OPC4-CoA + Acetyl-CoA <-> 3-Oxo-OPC6-CoA + CoA  (cytosol)
   Genes: llo:LLO_2330

Subsystem: alpha-Linolenic acid metabolism